One subsystem of 1527607.0 (lanl/friendlyNets), a genome-scale metabolic model of Oryzisolibacter propanilivorax: 7 reactions and 6 genes.
The model file names no subsystems; reactions are grouped by the subsystem or pathway that their identifiers have in BiGG, VMH, KEGG or MetaCyc, so a group may be only a fragment of its pathway.

1. adenylyltransferase and sulfurtransferase MOCS3, EC 2.7.7.80
   Carboxyadenylated-MPT-synthases + PPi => MPT-Synthases + ATP  (cytosol)
   Genes: SDM23220.1

2. thiocarboxylated molybdopterin synthase:cyclic pyranopterin monophosphate sulfurtransferase, EC 2.8.1.12
   Molybdopterin + 2 MPT-Synthases => H2O + 8-amino-2,12,12-trihydroxy-4,4a,5a,6,9,10,11,11a,12,12a-decahydro-[1,3,2]dioxaphosphinino[4',5':5,6]pyrano[3,2-g]pteridine 2-oxide + 2 Thiocarboxylated-MPT-synthases  (cytosol)
   Genes: SDM53857.1

3. rxn41896_c0, EC 2.8.1.12
   8-amino-2,12,12-trihydroxy-4,4a,5a,6,9,10,11,11a,12,12a-decahydro-[1,3,2]dioxaphosphinino[4',5':5,6]pyrano[3,2-g]pteridine 2-oxide + 2 Thiocarboxylated-MPT-synthases + H2O <=> Molybdopterin + 2 C-terminal Gly-Gly residue + 4 H+  (cytosol)
   Genes: SDM53857.1

4. ATP:molybdopterin adenylyltransferase, EC 2.7.7.75
   ATP + Molybdopterin <=> PPi + 5'-O-{[({[(5aR,8R,9aR)-2-amino-4-oxo-6-sulfanyl-7-sulfido-3,5,5a,8,9a,10-hexahydro-4H-pyrano[3,2-g]pteridin-8-yl]methoxy}phosphinato)oxy]phosphinato}adenosine  (cytosol)
   Genes: SDM60329.1

5. adenylyl-molybdopterin:molybdate molybdate transferase (AMP-forming), EC 2.10.1.1
   Molybdate + 5'-O-{[({[(5aR,8R,9aR)-2-amino-4-oxo-6-sulfanyl-7-sulfido-3,5,5a,8,9a,10-hexahydro-4H-pyrano[3,2-g]pteridin-8-yl]methoxy}phosphinato)oxy]phosphinato}adenosine + H+ => Mo-molybdopterin + H2O + AMP  (cytosol)
   Genes: SDM53956.1

6. rxn45996_c0, EC 4.6.1.17
   H2O + (8S)-3',8-cyclo-7,8-dihydroguanosine 5'-triphosphate <=> PPi + 8-amino-2,12,12-trihydroxy-4,4a,5a,6,9,10,11,11a,12,12a-decahydro-[1,3,2]dioxaphosphinino[4',5':5,6]pyrano[3,2-g]pteridine 2-oxide  (cytosol)
   Genes: SDM06689.1

7. rxn45425_c0, EC 4.1.99.22
   A(H2) + S-Adenosyl-L-methionine + GTP <=> an oxidized electron carrier + (8S)-3',8-cyclo-7,8-dihydroguanosine 5'-triphosphate + L-Methionine + H+ + 5'-Deoxyadenosine  (cytosol)
   Genes: SDM00145.1

Subsystem: molybdenum cofactor biosynthesis